1235835.0 (lanl/friendlyNets): glycine biosynthesis II
Organism: Anaerotruncus sp. G3(2012)
3 reactions.
The model file names no subsystems; reactions are grouped by the subsystem or pathway that their identifiers have in BiGG, VMH, KEGG or MetaCyc, so a group may be only a fragment of its pathway.

1. RXN-8629 (rxn25042_c0), EC 1.8.1.4
   DIHYDROLIPOYL-GCVH + NAD => PROTEIN-LIPOYLLYSINE + NADH + H+  (cytosol)

2. glycine:H-protein-lipoyllysine oxidoreductase (decarboxylating, acceptor-amino-methylating) (rxn19764_c0), EC 1.4.4.2
   Glycine + H+ + PROTEIN-LIPOYLLYSINE => CO2 + AMINOMETHYLDIHYDROLIPOYL-GCVH  (cytosol)

3. [protein]-8-S-aminomethyldihydrolipoyllysine:tetrahydrofolate aminomethyltransferase (ammonia-forming) (rxn19766_c0), EC 2.1.2.10
   AMINOMETHYLDIHYDROLIPOYL-GCVH + Tetrahydrofolate => NH3 + 5-10-Methylenetetrahydrofolate + DIHYDROLIPOYL-GCVH  (cytosol)